One subsystem of Carnobacterium_maltaromaticum_A35_bc79_testmultiplegenomes (TheMEMOLab/SalmonMicrobialGenomeAtlas_SMGA), a genome-scale metabolic model of Carnobacterium maltaromaticum: 7 reactions and 9 genes.
The model file names no subsystems; reactions are grouped by the subsystem or pathway that their identifiers have in BiGG, VMH, KEGG or MetaCyc, so a group may be only a fragment of its pathway.

1. Hydrogen Coenzyme F420 oxidoreductase, EC 1.12.98.1
   Hydrogen + coF240 ⇌ coF240h  (cytosol)
   Genes: Carnobacterium_maltaromaticum_A35_bc79__testmultiplegenomes.RAST.CDS.439 or Carnobacterium_maltaromaticum_A35_bc79__testmultiplegenomes.RAST.CDS.440 or Carnobacterium_maltaromaticum_A35_bc79__testmultiplegenomes.RAST.CDS.441

2. S Formylglutathione hydrolase, EC 3.1.2.12
   H2O + S-Formylglutathione ⇌ H+ + Reduced glutathione + Formate  (cytosol)
   Genes: Carnobacterium_maltaromaticum_A35_bc79__testmultiplegenomes.RAST.CDS.444

3. S hydroxymethylglutathione synthase, EC 4.4.1.22
   Reduced glutathione + Formaldehyde ⇌ Hydroxymethylglutathione  (cytosol)
   Genes: unknown gene

4. S hydroxymethylglutathione dehydrogenase, EC 1.-.-.-, 1.1.1.284
   Nicotinamide adenine dinucleotide + Hydroxymethylglutathione ⇌ H+ + Nicotinamide adenine dinucleotide - reduced + S-Formylglutathione  (cytosol)
   Genes: Carnobacterium_maltaromaticum_A35_bc79__testmultiplegenomes.RAST.CDS.443

5. ATP D fructose 6 phosphate 1 phosphotransferase, EC 2.7.1.11
   ATP + D-Fructose 6-phosphate → ADP + H+ + D-Fructose 1,6-bisphosphate  (cytosol)
   Genes: Carnobacterium_maltaromaticum_A35_bc79__testmultiplegenomes.RAST.CDS.1805

6. D Fructose 1 6 bisphosphate 1 phosphohydrolase, EC 3.1.3.11
   H2O + D-Fructose 1,6-bisphosphate → Phosphate + D-Fructose 6-phosphate  (cytosol)
   Genes: Carnobacterium_maltaromaticum_A35_bc79__testmultiplegenomes.RAST.CDS.1085

7. D fructose 1 6 bisphosphate D glyceraldehyde 3 phosphate lyase glycerone phosphate forming, EC 4.1.2.13
   D-Fructose 1,6-bisphosphate ⇌ Dihydroxyacetone phosphate + Glyceraldehyde 3-phosphate  (cytosol)
   Genes: Carnobacterium_maltaromaticum_A35_bc79__testmultiplegenomes.RAST.CDS.215 or Carnobacterium_maltaromaticum_A35_bc79__testmultiplegenomes.RAST.CDS.214

Genes: Carnobacterium_maltaromaticum_A35_bc79__testmultiplegenomes.RAST.CDS.444, Carnobacterium_maltaromaticum_A35_bc79__testmultiplegenomes.RAST.CDS.1805, Carnobacterium_maltaromaticum_A35_bc79__testmultiplegenomes.RAST.CDS.1085, Carnobacterium_maltaromaticum_A35_bc79__testmultiplegenomes.RAST.CDS.215, Carnobacterium_maltaromaticum_A35_bc79__testmultiplegenomes.RAST.CDS.214, Carnobacterium_maltaromaticum_A35_bc79__testmultiplegenomes.RAST.CDS.443, Carnobacterium_maltaromaticum_A35_bc79__testmultiplegenomes.RAST.CDS.439, Carnobacterium_maltaromaticum_A35_bc79__testmultiplegenomes.RAST.CDS.440, Carnobacterium_maltaromaticum_A35_bc79__testmultiplegenomes.RAST.CDS.441

Subsystem: Methane metabolism